Sulfur cycle - Bradyrhizobium betae
KEGG pathway bbet01320
Organism: Bradyrhizobium betae (Prokaryotes > Bacteria > Alphaproteobacteria > Bradyrhizobium)
Genes are placed on KEGG's reference pathway by orthology. The organism may not use every step.
Class: Pathway map

Sulfur is one of the six most common chemical elements CHNOPS that constitute living organisms. This map shows a biogeochemical cycle of sulfur compounds and how different microorganisms are responsible for chemical transformations under different environments including atmospheric, hydrospheric and lithospheric environments. Details of chemical reactions and responsible enzymes are shown in map00920 for Sulfur metabolism. Here chemical transformations are represented by KEGG modules, including sulfur reduction from elemental sulfur to hydrogen sulfide by sulfur-reducing bacteria and archaea, sulfide oxidation from hydrogen sulfide to elemental sulfur by sulfur-oxidizing phototrophs, sulfur oxidataion from thiosulfate to sulfate by sulfur-oxidizing chemotrophs, dissimilatory sulfate reduction by sulfate-reducing bacteria and archaea, and assimilatory sulfate reduction by both prokaryotes and eukaryotes excluding animals.

## Assimilatory sulfate reduction, sulfate => H2S (module M00176, complete in this genome)
Step 1: Sulfate => Adenylyl sulfate. ATP + Sulfate <=> Diphosphate + Adenylyl sulfate (R00529, EC 2.7.7.4). Catalysed by bifunctional enzyme CysN/CysC: cysC (F8237_20105); sulfate adenylyltransferase subunit 2: cysD (F8237_18165), F8237_20110.
Step 2: Adenylyl sulfate => 3'-Phosphoadenylyl sulfate. ATP + Adenylyl sulfate <=> ADP + 3'-Phosphoadenylyl sulfate (R00509, EC 2.7.1.25). Catalysed by bifunctional enzyme CysN/CysC: cysC.
Step 3: 3'-Phosphoadenylyl sulfate => Sulfite. Thioredoxin + 3'-Phosphoadenylyl sulfate <=> Thioredoxin disulfide + Sulfite + Adenosine 3',5'-bisphosphate (R02021, EC 1.8.4.8). Catalysed by phosphoadenosine phosphosulfate reductase: F8237_20135.
Step 4: Sulfite => Hydrogen sulfide. Hydrogen sulfide + 3 NADP+ + 3 H2O <=> Sulfite + 3 NADPH + 3 H+ (R00858, EC 1.8.1.2). Catalysed by sulfite reductase (NADPH) flavoprotein alpha-component: F8237_32470; sulfite reductase (NADPH) hemoprotein beta-component: F8237_20125.

## Further reactions
Thiosulfate => Tetrathionate. 2 Thiosulfate + 2 Ferricytochrome c <=> Tetrathionate + 2 Ferrocytochrome c (R00029, EC 1.8.2.2). Catalysed by thiosulfate dehydrogenase: F8237_21285, F8237_34425, F8237_35445, F8237_35755.
Thiosulfate => Sulfate. Thiosulfate + 5 H2O + 8 Ferricytochrome c <=> 2 Sulfate + 8 Ferrocytochrome c + 10 H+ (R10151). Catalysed by L-cysteine S-thiosulfotransferase: soxA (F8237_06290), soxA (F8237_13330); L-cysteine S-thiosulfotransferase: soxX (F8237_06275), soxX (F8237_13315); S-sulfosulfanyl-L-cysteine sulfohydrolase: soxB (F8237_13340), soxB (F8237_34490), F8237_35435, F8237_35745; sulfane dehydrogenase subunit SoxC: soxC (F8237_24090); sulfur-oxidizing protein SoxY: F8237_06280, soxY (F8237_13320), F8237_25370; sulfur-oxidizing protein SoxZ: soxZ (F8237_06285), soxZ (F8237_13325); S-disulfanyl-L-cysteine oxidoreductase SoxD: F8237_24095.
Hydrogen sulfide => Sulfur. Hydrogen sulfide + 2 Ferricytochrome c <=> Sulfur + 2 Ferrocytochrome c + 2 H+ (R09499, EC 1.8.2.3). Catalysed by sulfide dehydrogenase [flavocytochrome c] flavoprotein chain: F8237_06270.
Hydrogen sulfide => L-Cysteine. O-Acetyl-L-serine + Hydrogen sulfide <=> L-Cysteine + Acetate (R00897, EC 2.5.1.47). Catalysed by cysteine synthase: F8237_17150, cysK (F8237_32180), F8237_33710.

## Modules complete in this genome
Cysteine biosynthesis, serine => cysteine (M00021)
Assimilatory sulfate reduction, sulfate => H2S (M00176)
Sulfur oxidation, SOX system, thiosulfate => sulfate (M00595)
